AGORA 1.03 Enterobacteriaceae bacterium 9_2_54FAA: Fatty acid oxidation
Organism: Enterobacteriaceae bacterium 9_2_54FAA
12 reactions and 9 genes.

1. acetyl-CoA C-acyltransferase (butanoyl-CoA) (r), EC 2.3.1.16, 2.3.1.9
   Acetyl-CoA + Butanoyl-CoA ⇌ 3-Oxohexanoyl-CoA + CoA  (cytosol)
   Genes: 469613.3.peg.1048 or 469613.3.peg.1048 or 469613.3.peg.236 or 469613.3.peg.236 or 469613.3.peg.3520 or 469613.3.peg.3520 or 469613.3.peg.4234 or 469613.3.peg.4234

2. acetyl-CoA C-acyltransferase (hexanoyl-CoA) (r), EC 2.3.1.9
   Acetyl-CoA + Hexanoyl-CoA (n-C6:0CoA) ⇌ 3-Oxooctanoyl-CoA + CoA  (cytosol)
   Genes: 469613.3.peg.1048 or 469613.3.peg.236 or 469613.3.peg.3520 or 469613.3.peg.4234

3. acetyl-CoA C-acyltransferase (octanoyl-CoA) (r), EC 2.3.1.16, 2.3.1.9
   Acetyl-CoA + Octanoyl-CoA (n-C8:0CoA) ⇌ 3-Oxodecanoyl-CoA + CoA  (cytosol)
   Genes: 469613.3.peg.1048 or 469613.3.peg.236 or 469613.3.peg.3520 or 469613.3.peg.4234

4. acetyl-CoA C-acyltransferase (decanoyl-CoA) (r), EC 2.3.1.9
   Acetyl-CoA + Decanoyl-CoA (n-C10:0CoA) ⇌ 3-Oxododecanoyl-CoA + CoA  (cytosol)
   Genes: 469613.3.peg.1048 or 469613.3.peg.236 or 469613.3.peg.3520 or 469613.3.peg.4234

5. acetyl-CoA C-acyltransferase (dodecanoyl-CoA) (r), EC 2.3.1.16, 2.3.1.9
   Acetyl-CoA + Dodecanoyl-CoA (n-C12:0CoA) ⇌ 3-Oxotetradecanoyl-CoA + CoA  (cytosol)
   Genes: 469613.3.peg.1048 or 469613.3.peg.236 or 469613.3.peg.3520 or 469613.3.peg.4234

6. acetyl-CoA C-acyltransferase (tetradecanoyl-CoA) (r), EC 2.3.1.155, 2.3.1.16, 2.3.1.9
   Acetyl-CoA + Tetradecanoyl-CoA (n-C14:0CoA) ⇌ 3-oxopalmitoyl-CoA(4-) + CoA  (cytosol)
   Genes: 469613.3.peg.1048 or 469613.3.peg.236 or 469613.3.peg.3520 or 469613.3.peg.4234

7. Acetyl Coenzyme A Carboxylase, EC 6.4.1.2
   Acetyl-CoA + ATP + Bicarbonate → ADP + H+ + Malonyl-CoA + phosphate  (cytosol)
   Genes: 469613.3.peg.2290

8. Malonyl Coenzyme A-Acp Transacylase, EC 2.3.1.-, 2.3.1.0, 2.3.1.39
   acyl carrier protein + Malonyl-CoA ⇌ CoA + Malonyl-[acyl-carrier protein]  (cytosol)
   Genes: 469613.3.peg.2505

9. Acetyl Coenzyme A Acp Transacylase, EC 2.3.1.-, 2.3.1.179, 2.3.1.180
   acyl carrier protein + Acetyl-CoA ⇌ Acetyl-ACP + CoA  (cytosol)
   Genes: 469613.3.peg.2502 and 469613.3.peg.2506

10. Butyrobetainyl-CoA conversion to crotonobetainyl-CoA
   gamma-butyrobetainyl-CoA + NAD+ ⇌ crotonobetainyl-CoA + H+ + NADH  (cytosol)

11. crotonobetainyl-CoA: carnitine CoA transferase, EC 2.8.3.21
   L-Carnitine + crotonobetainyl-CoA ⇌ L-Carnitinyl-CoA + crotonobetaine  (cytosol)
   Genes: 469613.3.peg.3444

12. gamma-butyrobetainyl-CoA: carnitine CoA transferase, EC 2.8.3.21
   gamma-butyrobetainyl-CoA + L-Carnitine ⇌ L-Carnitinyl-CoA + gamma-butyrobetaine  (cytosol)

Genes: 469613.3.peg.1048, 469613.3.peg.236, 469613.3.peg.3520, 469613.3.peg.4234, 469613.3.peg.2290, 469613.3.peg.2502, 469613.3.peg.2506, 469613.3.peg.3444, 469613.3.peg.2505